One subsystem of 161899.3 (emmamglass/ProbioticsAndWomensHealth), a genome-scale metabolic model of Corynebacterium singulare: 16 reactions and 18 genes.
The model file names no subsystems; reactions are grouped by the subsystem or pathway that their identifiers have in BiGG, VMH, KEGG or MetaCyc, so a group may be only a fragment of its pathway.
Gene identifiers with a prefix, such as csx:CSING_03155, appear to be sequence matches in KEGG and can belong to other species.

1. Ribokinase, EC 2.7.1.15
   D-Ribose + ATP ⇌ ADP + H+ + ribose-5-phosphate  (cytosol)
   Genes: csx:CSING_03155

2. 5-phosphoribose isomerase, EC 5.3.1.6
   ribose-5-phosphate ⇌ D-Ribulose5-phosphate  (cytosol)
   Genes: car:cauri_2030

3. Phosphogluconate Dehydrogenase (Decarboxylating), EC 1.1.1.351, 1.1.1.44
   NADP + 6-Phospho-D-gluconate ⇌ NADPH + CO2 + D-Ribulose5-phosphate  (cytosol)
   Genes: csx:CSING_07120 or lpd:AYR62_02140 or mkr:MKOR_00050

4. Erythrose-4-Phosphate Epimerase, EC 5.1.3.1
   D-Ribulose5-phosphate ⇌ D-Xylulose5-phosphate  (cytosol)
   Genes: csx:CSING_06595

5. Transketolase, EC 2.2.1.1
   D-Xylulose5-phosphate + alpha-D-Ribose 5-phosphate ⇌ Glyceraldehyde3-phosphate + Sedoheptulose7-phosphate  (cytosol)
   Genes: apv:Apar_0129 or csx:CSING_06685

6. D-Fructose 6-phosphate:D-glyceraldehyde-3-phosphate glycolaldehyde transferase, EC 2.2.1.1
   D-Xylulose5-phosphate + D-Erythrose4-phosphate ⇌ 6-O-phosphonato-beta-D-fructofuranose + Glyceraldehyde3-phosphate  (cytosol)
   Genes: apv:Apar_0129 or csx:CSING_06685

7. Transaldolase, EC 2.2.1.2
   Glyceraldehyde3-phosphate + Sedoheptulose7-phosphate ⇌ D-fructose-6-phosphate + D-Erythrose4-phosphate  (cytosol)
   Genes: csx:CSING_06680

8. 2-Deoxy-D-Ribose-5-Phosphate Acetaldehyde-Lyase (D-Glyceraldehyde-3-Phosphate-Forming), EC 4.1.2.4
   deoxyribose-5-phosphate ⇌ Acetaldehyde + Glyceraldehyde3-phosphate  (cytosol)
   Genes: csx:CSING_01545

9. D-Arabino-Hex-3-Ulose-6-Phosphate Isomerase, EC 5.3.1.27
   D-arabino-6-Phospho-hex-3-ulose ⇌ 6-O-phosphonato-beta-D-fructofuranose  (cytosol)
   Genes: sca:SCA_0225

10. 5-phosphoribose pyrophosphorylase, EC 2.7.6.1
   ATP + ribose-5-phosphate ⇌ AMP + H+ + PRPP  (cytosol)
   Genes: csx:CSING_04905

11. Deoxyribokinase, EC 2.7.1.15
   deoxyribose-5-phosphate + ADP + H+ ⇌ Thyminose + ATP  (cytosol)
   Genes: csx:CSING_03155

12. 6-phosphoglucose dehydrogenase, EC 1.1.1.49
   NADP + beta-D-Glucose 6-phosphate ⇌ 6-phospho-D-glucono-1-5-lactone + NADPH + H+  (cytosol)
   Genes: csx:CSING_06675

13. 6-Phosphogluconolactonase, EC 3.1.1.31
   H2O + 6-phospho-D-glucono-1-5-lactone ⇌ 6-Phospho-D-gluconate + H+  (cytosol)
   Genes: csx:CSING_06665

14. ATP:2-dehydro-3-deoxy-D-gluconate 6-phosphotransferase, EC 2.7.1.45
   2-keto-3-deoxygluconate + ATP ⇌ 2-Dehydro-3-deoxy-D-galactonate 6-phosphate + ADP + H+  (cytosol)
   Genes: csx:CSING_05015

15. Phosphoglucomutase, EC 5.4.2.2, 5.4.2.7
   Ribose 1-phosphate ⇌ alpha-D-Ribose 5-phosphate  (cytosol)
   Genes: salx:SALLE_v1c03860 or csx:CSING_10975

16. ATP:(R)-glycerate 2-phosphotransferase, EC 2.7.1.-, 2.7.1.165, 2.7.1.31
   ATP + Glycerate ⇌ ADP + H+ + 2-Phospho-D-glycerate  (cytosol)
   Genes: csx:CSING_08725

Subsystem: Pentose phosphate pathway